Glycine and Serine Metabolism in an organism or community that the file does not name
Subsystem of C_leptum (behzadk/ParaGEM), a genome-scale metabolic model of an organism or community that the file does not name. It holds 6 reactions and 9 genes.
The model file names no subsystems; reactions are grouped by the subsystem or pathway that their identifiers have in BiGG, VMH, KEGG or MetaCyc, so a group may be only a fragment of its pathway.

- ATP + (R)-Glycerate → D-Glycerate 2-phosphate + ADP + H+ in the cytosol. Glycerate kinase (EC 2.7.1.31), encoded by EDO62573_1.
- 3-Phospho-D-glycerate + NAD+ → 3-Phosphohydroxypyruvate + H+ + NADH in the cytosol. Phosphoglycerate dehydrogenase (EC 1.1.1.95), encoded by EDO59829_1 or EDO60242_1 or EDO62416_1.
- 3-Phosphohydroxypyruvate + L-Glutamate → 2-Oxoglutarate + O-Phospho-L-serine in the cytosol. Phosphoserine transaminase (EC 2.6.1.52), encoded by EDO59830_1.
- H2O + O-Phospho-L-serine → Phosphate + L-Serine in the cytosol. Phosphoserine phosphatase (L-serine) (EC 3.1.3.3), encoded by EDO60484_1.
- L-Serine + 5,6,7,8-Tetrahydrofolate ⇌ Glycine + H2O + 5,10-Methylenetetrahydrofolate in the cytosol. Glycine hydroxymethyltransferase, reversible (EC 2.1.2.1), encoded by EDO60432_1.
- NAD+ + L-Threonine → L-2-Amino-3-oxobutanoate + H+ + NADH in the cytosol. L-threonine dehydrogenase (EC 1.1.1.103), encoded by EDO59310_1 or EDO59887_1.

Genes: EDO60432_1, EDO62573_1, EDO59829_1, EDO60242_1, EDO62416_1, EDO59830_1, EDO60484_1, EDO59310_1, EDO59887_1